Citrate cycle (TCA cycle) - Enterobacter cloacae ECNIH2
KEGG pathway ecle00020
Organism: Enterobacter cloacae ECNIH2 (Prokaryotes > Bacteria > Enterobacteria > Enterobacter)
The steps and any description are KEGG's general ones. This genome's genes are matched to them by orthology.
Class: Metabolism > Carbohydrate metabolism

Citrate cycle (TCA cycle, Krebs cycle) (module M00009, complete in this genome):
1) Acetyl-CoA + Oxaloacetate <=> Citrate. Citrate + CoA <=> Acetyl-CoA + H2O + Oxaloacetate (R00351, EC 2.3.3.1). Catalysed by citrate synthase: gltA (ECNIH2_07280).
2) Citrate <=> Isocitrate. Citrate <=> cis-Aconitate + H2O (R01325, EC 4.2.1.3). Catalysed by aconitate hydratase: ECNIH2_12455; aconitate hydratase 2 / 2-methylisocitrate dehydratase: ECNIH2_04735. Then: Isocitrate <=> cis-Aconitate + H2O (R01900, EC 4.2.1.3). Catalysed by aconitate hydratase: ECNIH2_12455; aconitate hydratase 2 / 2-methylisocitrate dehydratase: ECNIH2_04735. Alternatively: Citrate <=> Isocitrate (R01324, EC 4.2.1.3). Catalysed by aconitate hydratase: ECNIH2_12455; aconitate hydratase 2 / 2-methylisocitrate dehydratase: ECNIH2_04735.
3) Isocitrate => 2-Oxoglutarate. Isocitrate + NADP+ <=> Oxalosuccinate + NADPH + H+ (R01899, EC 1.1.1.42). Catalysed by isocitrate dehydrogenase: ECNIH2_09415. Then: Oxalosuccinate <=> 2-Oxoglutarate + CO2 (R00268, EC 1.1.1.42). Catalysed by isocitrate dehydrogenase: ECNIH2_09415. Alternatively: Isocitrate + NADP+ <=> 2-Oxoglutarate + CO2 + NADPH + H+ (R00267, EC 1.1.1.42). Catalysed by isocitrate dehydrogenase: ECNIH2_09415.
4) 2-Oxoglutarate + Enzyme N6-(lipoyl)lysine => [Dihydrolipoyllysine-residue succinyltransferase] S-succinyldihydrolipoyllysine. 2-Oxoglutarate + Thiamin diphosphate <=> 3-Carboxy-1-hydroxypropyl-ThPP + CO2 (R00621, EC 1.2.4.2). Catalysed by 2-oxoglutarate dehydrogenase E1 component: ECNIH2_07305. Then: 3-Carboxy-1-hydroxypropyl-ThPP + Enzyme N6-(lipoyl)lysine <=> [Dihydrolipoyllysine-residue succinyltransferase] S-succinyldihydrolipoyllysine + Thiamin diphosphate (R03316, EC 1.2.4.2). Catalysed by 2-oxoglutarate dehydrogenase E1 component: ECNIH2_07305. Alternatively: 2-Oxoglutarate + Enzyme N6-(lipoyl)lysine <=> [Dihydrolipoyllysine-residue succinyltransferase] S-succinyldihydrolipoyllysine + CO2 (R01700, EC 1.2.4.2). Catalysed by 2-oxoglutarate dehydrogenase E1 component: ECNIH2_07305.
5) [Dihydrolipoyllysine-residue succinyltransferase] S-succinyldihydrolipoyllysine <=> Succinyl-CoA + Enzyme N6-(dihydrolipoyl)lysine. Succinyl-CoA + Enzyme N6-(dihydrolipoyl)lysine <=> CoA + [Dihydrolipoyllysine-residue succinyltransferase] S-succinyldihydrolipoyllysine (R02570, EC 2.3.1.61). Catalysed by 2-oxoglutarate dehydrogenase E2 component (dihydrolipoamide succinyltransferase): ECNIH2_07310.
6) Enzyme N6-(dihydrolipoyl)lysine <=> Enzyme N6-(lipoyl)lysine. Enzyme N6-(dihydrolipoyl)lysine + NAD+ <=> Enzyme N6-(lipoyl)lysine + NADH + H+ (R07618, EC 1.8.1.4). Catalysed by dihydrolipoyl dehydrogenase: ECNIH2_04715.
7) Succinyl-CoA <=> Succinate. ATP + Succinate + CoA <=> ADP + Orthophosphate + Succinyl-CoA (R00405, EC 6.2.1.5). Catalysed by succinyl-CoA synthetase alpha subunit: ECNIH2_07320; succinyl-CoA synthetase beta subunit: sucC (ECNIH2_07315).
8) Succinate <=> Fumarate. Quinone + Succinate <=> Hydroquinone + Fumarate (R02164, EC 1.3.5.1). Catalysed by succinate dehydrogenase flavoprotein subunit: sdhA (ECNIH2_07295); succinate dehydrogenase iron-sulfur subunit: sdhB (ECNIH2_07300); succinate dehydrogenase cytochrome b subunit: sdhC (ECNIH2_07285); succinate dehydrogenase membrane anchor subunit: sdhD (ECNIH2_07290); succinate dehydrogenase flavoprotein subunit: ECNIH2_02965; succinate dehydrogenase iron-sulfur subunit: ECNIH2_02960; succinate dehydrogenase subunit C: ECNIH2_02955; succinate dehydrogenase subunit D: ECNIH2_02950.
9) Fumarate <=> (S)-Malate. (S)-Malate <=> Fumarate + H2O (R01082, EC 4.2.1.2). Catalysed by fumarate hydratase D: ECNIH2_10050; fumarate hydratase, class I: ECNIH2_14780, ECNIH2_10370; fumarate hydratase, class II: fumC (ECNIH2_10375).
10) (S)-Malate => Oxaloacetate. (S)-Malate + NAD+ <=> Oxaloacetate + NADH + H+ (R00342, EC 1.1.1.37). Catalysed by malate dehydrogenase: ECNIH2_20985. Alternatively: (S)-Malate + Quinone <=> Oxaloacetate + Hydroquinone (R00361, EC 1.1.5.4). Catalysed by malate dehydrogenase (quinone): ECNIH2_15760.

Pyruvate oxidation, pyruvate => acetyl-CoA (module M00307, complete in this genome):
1) Pyruvate + Thiamin diphosphate => 2-(alpha-Hydroxyethyl)thiamine diphosphate. Pyruvate + Thiamin diphosphate <=> 2-(alpha-Hydroxyethyl)thiamine diphosphate + CO2 (R00014, EC 1.2.4.1). Catalysed by pyruvate dehydrogenase E1 component: aceE (ECNIH2_04705).
2) 2-(alpha-Hydroxyethyl)thiamine diphosphate + Enzyme N6-(lipoyl)lysine <=> [Dihydrolipoyllysine-residue acetyltransferase] S-acetyldihydrolipoyllysine + Thiamin diphosphate (R03270, EC 1.2.4.1). Catalysed by pyruvate dehydrogenase E1 component: aceE.
3) [Dihydrolipoyllysine-residue acetyltransferase] S-acetyldihydrolipoyllysine <=> Acetyl-CoA + Enzyme N6-(dihydrolipoyl)lysine. Acetyl-CoA + Enzyme N6-(dihydrolipoyl)lysine <=> CoA + [Dihydrolipoyllysine-residue acetyltransferase] S-acetyldihydrolipoyllysine (R02569, EC 2.3.1.12). Catalysed by pyruvate dehydrogenase E2 component (dihydrolipoyllysine-residue acetyltransferase): aceF (ECNIH2_04710).
  Alternative to steps 1-3: Pyruvate => Acetyl-CoA. Pyruvate + CoA + NAD+ <=> Acetyl-CoA + CO2 + NADH + H+ (R00209, EC 1.2.1.104). Catalysed by pyruvate dehydrogenase E1 component: aceE; dihydrolipoyl dehydrogenase: ECNIH2_04715; pyruvate dehydrogenase E2 component (dihydrolipoyllysine-residue acetyltransferase): aceF. Alternatively: 2 Reduced ferredoxin + Acetyl-CoA + CO2 + 2 H+ <=> 2 Oxidized ferredoxin + Pyruvate + CoA (R01196, EC 1.2.7.1). Catalysed by pyruvate-ferredoxin/flavodoxin oxidoreductase: ECNIH2_12150. Alternatively: Pyruvate + CoA + Oxidized flavodoxin <=> Acetyl-CoA + CO2 + Reduced flavodoxin (R10866, EC 1.2.8.1). Catalysed by pyruvate-ferredoxin/flavodoxin oxidoreductase: ECNIH2_12150.
4) Enzyme N6-(dihydrolipoyl)lysine <=> Enzyme N6-(lipoyl)lysine. Reaction R07618 (ECNIH2_04715), as in step 6 of module M00009.

Further reactions:
  Oxaloacetate => Phosphoenolpyruvate. ATP + Oxaloacetate <=> ADP + Phosphoenolpyruvate + CO2 (R00341, EC 4.1.1.49). Catalysed by phosphoenolpyruvate carboxykinase (ATP): ECNIH2_21715.

Modules complete in this genome:
  Citrate cycle, first carbon oxidation, oxaloacetate => 2-oxoglutarate (M00010)
  Citrate cycle, second carbon oxidation, 2-oxoglutarate => oxaloacetate (M00011)
  Gluconeogenesis, oxaloacetate => fructose-6P (M00003)
  Citrate cycle (TCA cycle, Krebs cycle) (M00009)
  Pyruvate oxidation, pyruvate => acetyl-CoA (M00307)
